AGORA2 Salmonella enterica subsp enterica serovar Newport str CVM 22513: Arginine and proline metabolism
Organism: Salmonella enterica subsp enterica serovar Newport str CVM 22513
46 reactions and 69 genes.

1. 1-Pyrroline-4-hydroxy-2-carboxylate aminohydrolase (decyclizing), EC 3.5.4.22
   1-Pyrroline-4-hydroxy-2-carboxylate + H2O + H+ <=> 2,5-Dioxopentanoate + Ammonium  (cytosol)
   Genes: SEEN513_RS14755

2. 5-deoxyadenosine nuclosidase
   5-Deoxyadenosine + H2O => 5-deoxyribose + Adenine  (cytosol)

3. acetylornithine transaminase, EC 2.6.1.11
   N(2)-acetyl-L-ornithine + 2-Oxoglutarate <=> 2-acetamido-5-oxopentanoate + L-glutamate  (cytosol)
   Genes: 796732.3.1773_7.peg

4. glutamate 5-kinase, EC 2.7.2.11
   ATP + L-glutamate => ADP + L-Glutamate 5-phosphate  (cytosol)
   Genes: 796732.3.2325.peg

5. Glutamate-5-semialdehyde dehydrogenase, reversible, EC 1.2.1.41
   L-Glutamate 5-phosphate + H+ + NADPH <=> L-Glutamate 5-semialdehyde + NADP+ + phosphate  (cytosol)
   Genes: 796732.3.2326.peg

6. ornithine transacetylase, EC 2.3.1.35
   N(2)-acetyl-L-ornithine + L-glutamate <=> N-acetyl-L-glutamate(2-) + Ornithine  (cytosol)
   Genes: 796732.3.1772.peg

7. acetylglutamate kinase, EC 2.7.2.8
   N-acetyl-L-glutamate(2-) + ATP => N-acetyl-L-gamma-glutamyl phosphate(3-) + ADP  (cytosol)
   Genes: (WP_001575262.1 or SEEN513_RS19525) or (SEEN513_RS19525 or WP_001575262.1)

8. L-Arginine:glycine amidinotransferase
   4-Aminobutanoate + L-arginine <=> 4-Guanidinobutanoate + Ornithine  (cytosol)
   Genes: SEEN513_RS16985 or SEEN513_RS03530 or WP_000130175.1 or WP_001072436.1 or SEEN513_RS19590

9. 4-Guanidinobutanoate amidinohydrolase
   4-Guanidinobutanoate + H2O <=> 4-Aminobutanoate + Urea  (cytosol)
   Genes: SEEN513_RS23740 or WP_001180680.1

10. Adenosylmethionine Decarboxylase, EC 4.1.1.50
   S-Adenosyl-L-methionine + H+ => S-Adenosylmethioninamine + CO2  (cytosol)
   Genes: SEEN513_RS16120

11. allophanate hydrolase, EC 3.5.1.54
   Allophanate + H2O + 3 H+ => 2 CO2 + 2 Ammonium  (cytosol)
   Genes: SEEN513_RS13215 and SEEN513_RS13220

12. amidase, EC 3.5.1.4
   4-Guanidinobutanamide + H2O => 4-Guanidinobutanoate + Ammonium  (cytosol)
   Genes: SEEN513_RS15315

13. amidase, EC 3.5.1.4
   H2O + 2-Phenylacetamide => Ammonium + phenylacetate  (cytosol)
   Genes: SEEN513_RS15315

14. amidase, EC 3.5.1.4
   Acetamide + H2O => Acetate + Ammonium  (cytosol)
   Genes: SEEN513_RS15315

15. amidase, EC 3.5.1.4
   Acrylamide + H2O => acrylate + Ammonium  (cytosol)
   Genes: SEEN513_RS15315

16. Arginine deiminase, EC 3.5.3.6
   L-arginine + H2O => L-citrulline + Ammonium  (cytosol)
   Genes: (SEEN513_RS17735 or WP_000410848.1) or (WP_000410848.1 or SEEN513_RS17735)

17. arginine decarboxylase, EC 4.1.1.19
   L-arginine + H+ => agmatinium(2+) + CO2  (cytosol)
   Genes: SEEN513_RS18580 or SEEN513_RS25220 or (WP_001669297.1 or WP_001278580.1)

18. agmatinase, EC 3.5.3.11
   agmatinium(2+) + H2O => Putrescine + Urea  (cytosol)
   Genes: WP_000105550.1 or SEEN513_RS25265

19. Spermidine:putrescine 4-aminobutyltransferase
   Putrescine + Spermidine <=> trimethylenediaminium + Homospermidine  (cytosol)
   Genes: SEEN513_RS19640 or WP_000197217.1

20. Putrescine:putrescine 4-aminobutyltransferase (ammonia-forming)
   2 Putrescine <=> Homospermidine + Ammonium  (cytosol)
   Genes: SEEN513_RS19640 or WP_000197217.1

21. Putrescine Transaminase, EC 2.6.1.29
   2-Oxoglutarate + Putrescine => 4-Aminobutanal + L-glutamate  (cytosol)
   Genes: SEEN513_RS24310 or WP_001520281.1

22. Arginine racemase
   L-arginine <=> D-arginine  (cytosol)
   Genes: SEEN513_RS20440 or SEEN513_RS03990

23. Arginine succinyltransferase, EC 2.3.1.109
   L-arginine + Succinyl-CoA => CoA + H+ + N2-Succinyl-L-arginine  (cytosol)
   Genes: SEEN513_RS09865 or WP_001263889.1

24. Succinylarginine dihydrolase, EC 2.6.1.69
   2 H2O + 2 H+ + N2-Succinyl-L-arginine => CO2 + 2 Ammonium + N2-Succinyl-L-ornithine  (cytosol)
   Genes: (WP_000123949.1 or SEEN513_RS09855) or (SEEN513_RS17735 or WP_000410848.1)

25. Succinylornithine transaminase, EC 2.6.1.81
   2-Oxoglutarate + N2-Succinyl-L-ornithine => L-glutamate + N2-Succinyl-L-glutamate 5-semialdehyde  (cytosol)
   Genes: SEEN513_RS09870

26. Succinylglutamic semialdehyde dehydrogenase, EC 1.2.1.71
   H2O + NAD+ + N2-Succinyl-L-glutamate 5-semialdehyde => 2 H+ + NADH + N2-Succinyl-L-glutamate  (cytosol)
   Genes: SEEN513_RS09860

27. Succinylglutamate desuccinylase, EC 3.5.1.96
   H2O + N2-Succinyl-L-glutamate => L-glutamate + Succinate  (cytosol)
   Genes: (SEEN513_RS09850 or WP_000368442.1) or (WP_000368442.1 or SEEN513_RS09850)

28. Carbamate kinase, EC 2.7.2.2
   ATP + CO2 + Ammonium <=> ADP + Carbamoyl phosphate + 2 H+  (cytosol)
   Genes: SEEN513_RS14155 or WP_000428751.1 or SEEN513_RS17740 or WP_000855337.1

29. N-acetylornithine carbamoyltransferase, EC 2.1.3.9
   N(2)-acetyl-L-ornithine + Carbamoyl phosphate => N-Acetyl-L-citrulline + phosphate  (cytosol)
   Genes: SEEN513_RS25275 or WP_000087329.1 or SEEN513_RS03525 or WP_000593017.1 or WP_001103265.1 or WP_000098647.1

30. Creatinine iminohydrolase
   creatinine + H2O + H+ <=> N-Methylhydantoin + Ammonium  (cytosol)
   Genes: SEEN513_RS07680 or WP_001176284.1

31. Diamine oxidase
   1,5-Diaminopentane + H2O + O2 => 5-Aminopentanal + Hydrogen peroxide + Ammonium  (cytosol)
   Genes: WP_001094307.1

32. L-Erythro-4-Hydroxyglutamate:2-Oxoglutarate Aminotransferase, EC 2.6.1.1
   2-Oxoglutarate + erythro-4-hydroxy-L-glutamate(1-) => 4-hydroxy-2-oxoglutarate(2-) + L-glutamate  (cytosol)
   Genes: SEEN513_RS11885 or WP_000462653.1

33. 2-dehydro-3-deoxy-phosphogluconate aldolase, EC 4.1.2.14
   4-hydroxy-2-oxoglutarate(2-) <=> glyoxylate + Pyruvate  (cytosol)
   Genes: (SEEN513_RS06655 and (SEEN513_RS17830 or SEEN513_RS06655 or SEEN513_RS21530)) or (SEEN513_RS21530 or SEEN513_RS06655 or SEEN513_RS17830)

34. gamma-glutamyl-gamma aminobutyric acid dehydrogenase, EC 1.2.1.-
   gamma-glutamyl-gamma-butyraldehyde + H2O + NADP+ <=> gamma-glutamyl-gamma aminobutyric acid + 2 H+ + NADPH  (cytosol)
   Genes: SEEN513_RS22715 or WP_000799940.1 or WP_001289141.1

35. Gamma-glutamyl-gamma aminobutyric acid dehydrogenase, NAD, EC 1.2.1.-
   gamma-glutamyl-gamma-butyraldehyde + H2O + NAD+ <=> gamma-glutamyl-gamma aminobutyric acid + 2 H+ + NADH  (cytosol)
   Genes: SEEN513_RS22715 or WP_001289141.1 or WP_000799940.1

36. S-Adenosyl-L-methionine:[myelin-basic-protein]-arginine N-omega methyltransferase
   S-Adenosyl-L-methionine + [Myeline basic protein] L-arginine <=> S-Adenosyl-L-homocysteine + H+ + [Myeline basic protein] N(omega)-methyl-L-arginine  (cytosol)
   Genes: WP_000095969.1

37. N-Methylputrescine Hydrolase
   H2O + N-methylputrescinium(2+) + O2 => 4-Methylaminobutanal + Hydrogen peroxide + Ammonium  (cytosol)
   Genes: WP_001094307.1

38. methylthioadenosine nucleosidase, EC 3.2.2.16
   5-Methylthioadenosine + H2O => 5-Methylthio-D-ribose + Adenine  (cytosol)
   Genes: SEEN513_RS15900 and SEEN513_RS15900

39. L-ProlineNADP+ 5-oxidoreductase, EC 1.5.1.2
   NADP+ + L-proline <=> 1-Pyrroline-5-carboxylate + 2 H+ + NADPH  (cytosol)
   Genes: WP_000412193.1 or SEEN513_RS14915

40. L-ProlineNAD+ 5-Oxidoreductase, EC 1.5.1.2, 1.5.99.8
   NAD+ + L-proline => 1-Pyrroline-5-carboxylate + 2 H+ + NADH  (cytosol)
   Genes: WP_000412193.1 or SEEN513_RS14915

41. Proline Dehydrogenase, EC 1.5.-.-, 1.5.99.8
   FAD + L-proline => 1-Pyrroline-5-carboxylate + FADH2 + H+  (cytosol)
   Genes: SEEN513_RS10880

42. Proline dehydrogenase (trans-4-Hydroxy-L-proline), EC 1.5.99.8
   trans-4-hydroxy-L-proline + FAD <=> L-1-Pyrroline-3-hydroxy-5-carboxylate + FADH2 + H+  (cytosol)
   Genes: SEEN513_RS10880

43. Glutathionylspermidine amidase, EC 3.5.1.78
   Glutathionylspermidine + H2O => Reduced glutathione + Spermidine  (cytosol)
   Genes: SEEN513_RS24935

44. Glutathionylspermidine synthetase, EC 6.3.1.8
   ATP + Reduced glutathione + Spermidine => ADP + Glutathionylspermidine + H+ + phosphate  (cytosol)
   Genes: SEEN513_RS24935

45. Spermidine acetyltransferase, EC 2.3.1.57
   Acetyl-CoA + Spermidine => N(1)-acetylspermidinium(2+) + CoA + H+  (cytosol)
   Genes: SEEN513_RS08825 or WP_000199997.1

46. Spermidine acetyltransferase (N8), EC 2.3.1.57, 2.6.1.29
   Acetyl-CoA + Spermidine => CoA + H+ + N(8)-acetylspermidinium(2+)  (cytosol)
   Genes: SEEN513_RS08825 or WP_000199997.1